Biosynthesis of secondary metabolites - Stenotrophomonas geniculata (part 2 of 3)
KEGG pathway sgen01110
Organism: Stenotrophomonas geniculata (Prokaryotes > Bacteria > other Gammaproteobacteria > Stenotrophomonas)
Genes are placed on KEGG's reference pathway by orthology. The organism may not use every step.

[Further reactions]
  cis-beta-D-Glucosyl-2-hydroxycinnamate <=> cis-2-Hydroxycinnamate. cis-beta-D-Glucosyl-2-hydroxycinnamate + H2O <=> cis-2-Hydroxycinnamate + D-Glucose (R04998, EC 3.2.1.21). Catalysed by beta-glucosidase: RKE57_01560, RKE57_10945, RKE57_10970, RKE57_12565.
  Malonyl-CoA <=> Dodecanoyl-[acyl-carrier protein]. Malonyl-CoA + Acetyl-CoA <=> Dodecanoyl-[acyl-carrier protein] (R11671). Catalysed by 3-oxoacyl-[acyl-carrier protein] reductase: fabG (RKE57_04310), RKE57_09605, RKE57_11210, RKE57_11595, RKE57_15950, RKE57_19990, RKE57_20400; [acyl-carrier-protein] S-malonyltransferase: fabD, mdcH.
  Pyruvate <=> Phosphoenolpyruvate. ATP + Pyruvate + H2O <=> AMP + Phosphoenolpyruvate + Orthophosphate (R00199, EC 2.7.9.2). Catalysed by pyruvate, water dikinase: ppsA (RKE57_12885).
  Pyruvate <=> Phosphoenolpyruvate. ATP + Pyruvate <=> ADP + Phosphoenolpyruvate (R00200, EC 2.7.1.40). Catalysed by pyruvate kinase: pyk (RKE57_16780).
  Pyruvate <=> Acetyl-CoA. Pyruvate + CoA + NAD+ <=> Acetyl-CoA + CO2 + NADH + H+ (R00209, EC 1.2.1.104). Catalysed by pyruvate dehydrogenase E1 component: aceE (RKE57_01720), aceE (RKE57_07975); dihydrolipoyl dehydrogenase: RKE57_05905, lpdA; pyruvate dehydrogenase E2 component (dihydrolipoyllysine-residue acetyltransferase): aceF (RKE57_18345).
  L-Tyrosine <=> 3-(4-Hydroxyphenyl)pyruvate. L-Tyrosine + 2-Oxoglutarate <=> 3-(4-Hydroxyphenyl)pyruvate + L-Glutamate (R00734, EC 2.6.1.57, 2.6.1.9). Catalysed by histidinol-phosphate aminotransferase: hisC, RKE57_13530; aromatic-amino-acid transaminase: RKE57_21250.
  Dimethylallyl diphosphate <=> tRNA containing 6-isopentenyladenosine. Dimethylallyl diphosphate + tRNA adenine <=> Diphosphate + tRNA containing 6-isopentenyladenosine (R01122, EC 2.5.1.75). Catalysed by tRNA dimethylallyltransferase: miaA (RKE57_07875).
  Dimethylallyl diphosphate <=> 1-Hydroxy-2-methyl-2-butenyl 4-diphosphate. Dimethylallyl diphosphate + 2 Oxidized ferredoxin + H2O <=> 1-Hydroxy-2-methyl-2-butenyl 4-diphosphate + 2 Reduced ferredoxin + 2 H+ (R08210, EC 1.17.7.4). Catalysed by 4-hydroxy-3-methylbut-2-en-1-yl diphosphate reductase: ispH.
  Menaquinone <=> Menaquinol. Menaquinone + H+ + NADH <=> Menaquinol + NAD+ (R02964, EC 1.6.5.2). Catalysed by NAD(P)H dehydrogenase (quinone): RKE57_09595, RKE57_12920, RKE57_18910; NAD(P)H dehydrogenase (quinone): wrbA (RKE57_03470).
  Isochorismate <=> (2S,3S)-2,3-Dihydro-2,3-dihydroxybenzoate. Isochorismate + H2O <=> (2S,3S)-2,3-Dihydro-2,3-dihydroxybenzoate + Pyruvate (R03037, EC 3.3.2.1). Catalysed by bifunctional isochorismate lyase / aryl carrier protein: RKE57_12105.
  (2S,3S)-2,3-Dihydro-2,3-dihydroxybenzoate <=> 2,3-Dihydroxybenzoate. (2S,3S)-2,3-Dihydro-2,3-dihydroxybenzoate + NAD+ <=> 2,3-Dihydroxybenzoate + NADH + H+ (R01505, EC 1.3.1.28). Catalysed by 2,3-dihydro-2,3-dihydroxybenzoate dehydrogenase: RKE57_12090.
  2,3-Dihydroxybenzoate <=> Enterochelin. 6 ATP + 3 2,3-Dihydroxybenzoate + 3 L-Serine <=> Enterochelin + 6 AMP + 6 Diphosphate (R07644, EC 6.3.2.14). Catalysed by bifunctional isochorismate lyase / aryl carrier protein: RKE57_12105; 2,3-dihydroxybenzoate---[aryl-carrier protein] ligase: RKE57_12110; L-serine---[L-seryl-carrier protein] ligase: RKE57_12095.
  Phylloquinol <=> Phylloquinone. Phylloquinone + NADH + H+ <=> Phylloquinol + NAD+ (R03816, EC 1.6.5.2). Catalysed by NAD(P)H dehydrogenase (quinone): RKE57_09595, RKE57_12920, RKE57_18910; NAD(P)H dehydrogenase (quinone): wrbA.
  L-Valine <=> 3-Methyl-2-oxobutanoic acid. L-Valine + Pyruvate <=> 3-Methyl-2-oxobutanoic acid + L-Alanine (R01215, EC 2.6.1.66). Catalysed by alanine-synthesizing transaminase: RKE57_17555.
  L-Valine <=> 3-Methyl-2-oxobutanoic acid. L-Valine + H2O + NAD+ <=> 3-Methyl-2-oxobutanoic acid + Ammonia + NADH + H+ (R01434, EC 1.4.1.9). Catalysed by leucine dehydrogenase: RKE57_15385.
  L-Isoleucine <=> (S)-3-Methyl-2-oxopentanoic acid. L-Isoleucine + NAD+ + H2O <=> (S)-3-Methyl-2-oxopentanoic acid + Ammonia + NADH + H+ (R02196, EC 1.4.1.9). Catalysed by leucine dehydrogenase: RKE57_15385.
  2-Oxoglutarate <=> Succinyl-CoA. 2-Oxoglutarate + CoA + NAD+ <=> Succinyl-CoA + CO2 + NADH + H+ (R08549, EC 1.2.1.105). Catalysed by 2-oxoglutarate dehydrogenase E1 component: RKE57_13765; dihydrolipoyl dehydrogenase: RKE57_05905, lpdA; 2-oxoglutarate dehydrogenase E2 component (dihydrolipoamide succinyltransferase): sucB (RKE57_13770).
  L-Glutamate <=> 2-Oxoglutarate. 2 L-Glutamate + NADP+ <=> L-Glutamine + 2-Oxoglutarate + NADPH + H+ (R00114, EC 1.4.1.13). Catalysed by glutamate synthase (NADPH) large chain: gltB (RKE57_00170); glutamate synthase (NADPH) small chain: RKE57_00165.
  L-Glutamate <=> L-Glutamyl 5-phosphate. ATP + L-Glutamate <=> ADP + L-Glutamyl 5-phosphate (R00239, EC 2.7.2.11). Catalysed by glutamate 5-kinase: proB (RKE57_14235).
  L-Glutamate <=> N-Acetyl-L-glutamate. Acetyl-CoA + L-Glutamate <=> CoA + N-Acetyl-L-glutamate (R00259, EC 2.3.1.1). Catalysed by bifunctional N-acetylglutamate synthase/kinase: RKE57_14260.
  N-Acetyl-L-glutamate <=> N-Acetyl-L-glutamate 5-phosphate. ATP + N-Acetyl-L-glutamate <=> ADP + N-Acetyl-L-glutamate 5-phosphate (R02649, EC 2.7.2.8). Catalysed by bifunctional N-acetylglutamate synthase/kinase: RKE57_14260.
  Uroporphyrinogen I <=> Coproporphyrinogen I. Uroporphyrinogen I <=> Coproporphyrinogen I + 4 CO2 (R04972, EC 4.1.1.37). Catalysed by uroporphyrinogen decarboxylase: hemE.
  Heme <=> Heme O. Heme + H2O + trans,trans-Farnesyl diphosphate <=> Heme O + Diphosphate (R07411, EC 2.5.1.141). Catalysed by heme o synthase: cyoE (RKE57_01500).
  Heme O <=> Heme A. Heme O + H2O + 2 Acceptor <=> Heme A + 2 Reduced acceptor (R07412, EC 1.17.99.9). Catalysed by heme a synthase: RKE57_01495.
  Heme <=> Biliverdin-IX-delta. Heme + 3 Reduced acceptor + 3 Oxygen <=> Biliverdin-IX-delta + CO + Fe2+ + 3 Acceptor + 3 H2O (R11816, EC 1.14.99.58). Catalysed by heme oxygenase (biliverdin-IX-beta and delta-forming): RKE57_17275.
  3-Phospho-D-glycerate <=> 3-Phospho-D-glyceroyl phosphate. ATP + 3-Phospho-D-glycerate <=> ADP + 3-Phospho-D-glyceroyl phosphate (R01512, EC 2.7.2.3). Catalysed by phosphoglycerate kinase: RKE57_16790.
  3-Phospho-D-glycerate <=> 3-Phosphonooxypyruvate. 3-Phospho-D-glycerate + NAD+ <=> 3-Phosphonooxypyruvate + NADH + H+ (R01513, EC 1.1.1.95). Catalysed by D-3-phosphoglycerate dehydrogenase / 2-oxoglutarate reductase: serA (RKE57_09500).
  L-Serine <=> Pyruvate. L-Serine <=> Pyruvate + Ammonia (R00220, EC 4.3.1.17, 4.3.1.19). Catalysed by L-serine dehydratase: RKE57_15835; threonine dehydratase: RKE57_17370, RKE57_20005.
  O-Phospho-L-serine <=> 3-Phosphonooxypyruvate. O-Phospho-L-serine + 2-Oxoglutarate <=> 3-Phosphonooxypyruvate + L-Glutamate (R04173, EC 2.6.1.52). Catalysed by phosphoserine aminotransferase: serC (RKE57_13335).
  L-Serine <=> L-Cysteine. L-Serine + Hydrogen sulfide <=> L-Cysteine + H2O (R00891, EC 4.2.1.22). Catalysed by cystathionine beta-synthase: RKE57_02315.
  L-Serine <=> L-Cystathionine. L-Serine + L-Homocysteine <=> L-Cystathionine + H2O (R01290, EC 4.2.1.22). Catalysed by cystathionine beta-synthase: RKE57_02315.
  L-Cystathionine <=> L-Cysteine. L-Cystathionine + H2O <=> L-Cysteine + Ammonia + 2-Oxobutanoate (R01001, EC 4.4.1.1). Catalysed by cystathionine gamma-lyase: RKE57_02320.
  L-Homocysteine <=> L-Methionine. 5-Methyltetrahydrofolate + L-Homocysteine <=> Tetrahydrofolate + L-Methionine (R00946, EC 2.1.1.13). Catalysed by 5-methyltetrahydrofolate--homocysteine methyltransferase: RKE57_13675, metH (RKE57_13680).
  2-(2'-Methylthio)ethylmalic acid <=> 3-(2'-Methylthio)ethylmalic acid (R08620, EC 4.2.1.170). Catalysed by 3-isopropylmalate/(R)-2-methylmalate dehydratase large subunit: leuC.
  2-Oxo-5-methylthiopentanoic acid <=> Homomethionine. 2-Oxo-5-methylthiopentanoic acid + L-Amino acid <=> Homomethionine + 2-Oxo acid (R08622, EC 2.6.1.-). Catalysed by branched-chain amino acid aminotransferase: RKE57_03435.
  L-Homocysteine <=> L-Methionine. 5-Methyltetrahydropteroyltri-L-glutamate + L-Homocysteine <=> Tetrahydropteroyltri-L-glutamate + L-Methionine (R04405, EC 2.1.1.14). Catalysed by 5-methyltetrahydropteroyltriglutamate--homocysteine methyltransferase: RKE57_11085.
  2-Phospho-D-glycerate <=> Phosphoenolpyruvate. 2-Phospho-D-glycerate <=> Phosphoenolpyruvate + H2O (R00658, EC 4.2.1.11). Catalysed by enolase 1/2/3: eno (RKE57_07790).
  2-Phospho-D-glycerate <=> 3-Phospho-D-glycerate (R01518, EC 5.4.2.11). Catalysed by 2,3-bisphosphoglycerate-dependent phosphoglycerate mutase: gpmA (RKE57_06400).
  Ammonia <=> L-Glutamine. L-Glutamine + H2O <=> L-Glutamate + Ammonia (R00256, EC 6.3.5.5). Catalysed by carbamoyl-phosphate synthase large subunit: carB; carbamoyl-phosphate synthase small subunit: carA.
  L-Proline <=> (S)-1-Pyrroline-5-carboxylate. L-Proline + NAD+ <=> (S)-1-Pyrroline-5-carboxylate + NADH + H+ (R01248, EC 1.5.1.2). Catalysed by pyrroline-5-carboxylate reductase: proC (RKE57_04645).
  L-Proline <=> (S)-1-Pyrroline-5-carboxylate. L-Proline + NADP+ <=> (S)-1-Pyrroline-5-carboxylate + NADPH + H+ (R01251, EC 1.5.1.2). Catalysed by pyrroline-5-carboxylate reductase: proC.
  L-Proline <=> (S)-1-Pyrroline-5-carboxylate. L-Proline + Quinone <=> (S)-1-Pyrroline-5-carboxylate + Hydroquinone (R01253, EC 1.5.5.2). Catalysed by RHH-type transcriptional regulator, proline utilization regulon repressor / proline dehydrogenase / delta 1-pyrroline-5-carboxylate dehydrogenase: putA (RKE57_01445).
  Phosphatidate <=> CDP-diacylglycerol. CDP-diacylglycerol + H2O <=> CMP + Phosphatidate (R01797, EC 3.6.1.26). Catalysed by CDP-diacylglycerol pyrophosphatase: RKE57_12490.
  CDP-diacylglycerol <=> Phosphatidylserine. CDP-diacylglycerol + L-Serine <=> CMP + Phosphatidylserine (R01800, EC 2.7.8.8). Catalysed by CDP-diacylglycerol---serine O-phosphatidyltransferase: pssA (RKE57_02485), RKE57_12850.
  Phosphatidylserine <=> Phosphatidylethanolamine. Phosphatidylserine <=> Phosphatidylethanolamine + CO2 (R02055, EC 4.1.1.65). Catalysed by phosphatidylserine decarboxylase: asd (RKE57_14930).
  Phosphatidate <=> CDP-diacylglycerol. CTP + Phosphatidate <=> Diphosphate + CDP-diacylglycerol (R01799, EC 2.7.7.41). Catalysed by phosphatidate cytidylyltransferase: RKE57_06735, RKE57_18975.
  Phosphatidylcholine <=> 1,2-Diacyl-sn-glycerol. Phosphatidylcholine + H2O <=> 1,2-Diacyl-sn-glycerol + Choline phosphate (R01312, EC 3.1.4.3). Catalysed by phospholipase C: RKE57_08005.
  1,2-Diacyl-sn-glycerol <=> Phosphatidate. ATP + 1,2-Diacyl-sn-glycerol <=> ADP + Phosphatidate (R02240, EC 2.7.1.107). Catalysed by diacylglycerol kinase (ATP): RKE57_03165, RKE57_12045.
  Phosphatidylethanolamine <=> 1,2-Diacyl-sn-glycerol. Phosphatidylethanolamine + H2O <=> 1,2-Diacyl-sn-glycerol + Ethanolamine phosphate (R02052, EC 3.1.4.3). Catalysed by phospholipase C: RKE57_08005.
  ADP <=> ATP. ATP + NDP <=> ADP + Nucleoside triphosphate (R00331, EC 2.7.4.6). Catalysed by nucleoside-diphosphate kinase: ndk (RKE57_08845).
  L-Glutamate 5-semialdehyde <=> L-Glutamyl 5-phosphate. L-Glutamate 5-semialdehyde + Orthophosphate + NADP+ <=> L-Glutamyl 5-phosphate + NADPH + H+ (R03313, EC 1.2.1.41). Catalysed by glutamate-5-semialdehyde dehydrogenase: RKE57_14230.
  N-Acetyl-L-glutamate 5-semialdehyde <=> N-Acetyl-L-glutamate 5-phosphate. N-Acetyl-L-glutamate 5-semialdehyde + Orthophosphate + NADP+ <=> N-Acetyl-L-glutamate 5-phosphate + NADPH + H+ (R03443, EC 1.2.1.38). Catalysed by N-acetyl-gamma-glutamyl-phosphate reductase: argC (RKE57_14250).
  S-Adenosylmethioninamine + Putrescine <=> Spermidine. S-Adenosylmethioninamine + Putrescine <=> 5'-Methylthioadenosine + Spermidine (R01920, EC 2.5.1.16). Catalysed by spermidine synthase: speE (RKE57_19550).
  sn-Glycerol 3-phosphate <=> Glycerone phosphate. sn-Glycerol 3-phosphate + NAD+ <=> Glycerone phosphate + NADH + H+ (R00842, EC 1.1.1.94). Catalysed by glycerol-3-phosphate dehydrogenase (NAD(P)+): RKE57_00475.
  sn-Glycerol 3-phosphate <=> Glycerone phosphate. sn-Glycerol 3-phosphate + NADP+ <=> Glycerone phosphate + NADPH + H+ (R00844, EC 1.1.1.94). Catalysed by glycerol-3-phosphate dehydrogenase (NAD(P)+): RKE57_00475.
  sn-Glycerol 3-phosphate <=> Glycerone phosphate. sn-Glycerol 3-phosphate + FAD <=> Glycerone phosphate + FADH2 (R00848, EC 1.1.5.3). Catalysed by glycerol-3-phosphate dehydrogenase: glpD (RKE57_18360).
  sn-Glycerol 3-phosphate <=> 1-Acyl-sn-glycerol 3-phosphate. sn-Glycerol 3-phosphate + Acyl-CoA <=> 1-Acyl-sn-glycerol 3-phosphate + CoA (R00851, EC 2.3.1.15). Catalysed by glycerol-3-phosphate O-acyltransferase: plsB (RKE57_00130).
  D-Ribulose 5-phosphate <=> D-Xylulose 5-phosphate (R01529, EC 5.1.3.1). Catalysed by ribulose-phosphate 3-epimerase: rpe (RKE57_19335).
  2-Polyprenyl-6-methoxyphenol <=> 2-Polyprenyl-6-methoxy-1,4-benzoquinone. 2-Polyprenyl-6-methoxyphenol + Oxygen <=> 2-Polyprenyl-6-methoxy-1,4-benzoquinone + H2O (R08773, EC 1.14.13.-). Catalysed by 2-octaprenyl-6-methoxyphenol hydroxylase: ubiH.
  2-Polyprenyl-6-methoxy-1,4-benzoquinone <=> 2-Polyprenyl-3-methyl-6-methoxy-1,4-benzoquinone. 2-Polyprenyl-6-methoxy-1,4-benzoquinone + S-Adenosyl-L-methionine <=> 2-Polyprenyl-3-methyl-6-methoxy-1,4-benzoquinone + S-Adenosyl-L-homocysteine (R08774). Catalysed by demethylmenaquinone methyltransferase / 2-methoxy-6-polyprenyl-1,4-benzoquinol methylase: ubiE.
  2-Polyprenyl-3-methyl-6-methoxy-1,4-benzoquinone <=> 2-Polyprenyl-3-methyl-5-hydroxy-6-methoxy-1,4-benzoquinone. 2-Polyprenyl-3-methyl-6-methoxy-1,4-benzoquinone + Reduced acceptor + Oxygen <=> 2-Polyprenyl-3-methyl-5-hydroxy-6-methoxy-1,4-benzoquinone + Acceptor + H2O (R08775, EC 1.14.13.-). Catalysed by 3-demethoxyubiquinol 3-hydroxylase: RKE57_03270; 3-demethoxyubiquinol 3-hydroxylase: coq7.
  D-Fructose 6-phosphate <=> D-Fructose 1,6-bisphosphate. ATP + D-Fructose 6-phosphate <=> ADP + D-Fructose 1,6-bisphosphate (R00756, EC 2.7.1.11). Catalysed by ATP-dependent phosphofructokinase / diphosphate-dependent phosphofructokinase: RKE57_17235.
  D-Fructose 1,6-bisphosphate <=> Glycerone phosphate + D-Glyceraldehyde 3-phosphate (R01068, EC 4.1.2.13). Catalysed by fructose-bisphosphate aldolase, class I: RKE57_16775.
  D-Glyceraldehyde 3-phosphate <=> Glycerone phosphate (R01015, EC 5.3.1.1). Catalysed by triosephosphate isomerase (TIM): tpiA (RKE57_14820).
  D-Glyceraldehyde 3-phosphate <=> 3-Phospho-D-glyceroyl phosphate. D-Glyceraldehyde 3-phosphate + Orthophosphate + NAD+ <=> 3-Phospho-D-glyceroyl phosphate + NADH + H+ (R01061, EC 1.2.1.12). Catalysed by glyceraldehyde 3-phosphate dehydrogenase (phosphorylating): gap (RKE57_16805).
  D-Glyceraldehyde 3-phosphate + D-Fructose 6-phosphate <=> D-Erythrose 4-phosphate + D-Xylulose 5-phosphate. D-Fructose 6-phosphate + D-Glyceraldehyde 3-phosphate <=> D-Erythrose 4-phosphate + D-Xylulose 5-phosphate (R01067, EC 2.2.1.1). Catalysed by transketolase: tkt (RKE57_16860).
  D-Glyceraldehyde 3-phosphate + Sedoheptulose 7-phosphate <=> D-Xylulose 5-phosphate + D-Ribose 5-phosphate. Sedoheptulose 7-phosphate + D-Glyceraldehyde 3-phosphate <=> D-Ribose 5-phosphate + D-Xylulose 5-phosphate (R01641, EC 2.2.1.1). Catalysed by transketolase: tkt.
  D-Ribose 5-phosphate <=> 5-Phospho-alpha-D-ribose 1-diphosphate. ATP + D-Ribose 5-phosphate <=> AMP + 5-Phospho-alpha-D-ribose 1-diphosphate (R01049, EC 2.7.6.1). Catalysed by ribose-phosphate pyrophosphokinase: RKE57_03525.
  D-Ribose 5-phosphate <=> D-Ribulose 5-phosphate (R01056, EC 5.3.1.6). Catalysed by ribose 5-phosphate isomerase A: rpiA (RKE57_17130).
  D-Glyceraldehyde 3-phosphate + Sedoheptulose 7-phosphate <=> D-Erythrose 4-phosphate + D-Fructose 6-phosphate. Sedoheptulose 7-phosphate + D-Glyceraldehyde 3-phosphate <=> D-Erythrose 4-phosphate + D-Fructose 6-phosphate (R08575, EC 2.2.1.2). Catalysed by transaldolase: RKE57_03315.
  D-Fructose 6-phosphate <=> D-Fructose 1,6-bisphosphate. D-Fructose 1,6-bisphosphate + H2O <=> D-Fructose 6-phosphate + Orthophosphate (R00762, EC 3.1.3.11). Catalysed by fructose-1,6-bisphosphatase I: RKE57_21245.
  D-Fructose 6-phosphate <=> D-Fructose 1,6-bisphosphate. Diphosphate + D-Fructose 6-phosphate <=> Orthophosphate + D-Fructose 1,6-bisphosphate (R00764, EC 2.7.1.90). Catalysed by ATP-dependent phosphofructokinase / diphosphate-dependent phosphofructokinase: RKE57_17235.
  2-Oxoadipate <=> Glutaryl-CoA. 2-Oxoadipate + CoA + NAD+ <=> Glutaryl-CoA + CO2 + NADH + H+ (R01933, EC 1.2.1.-). Catalysed by dihydrolipoyl dehydrogenase: RKE57_05905, lpdA; 2-oxoglutarate dehydrogenase E2 component (dihydrolipoamide succinyltransferase): sucB.
  Glutaryl-CoA <=> Crotonoyl-CoA. Glutaryl-CoA + Electron-transferring flavoprotein <=> Crotonoyl-CoA + Reduced electron-transferring flavoprotein + CO2 (R02488, EC 1.3.8.6). Catalysed by glutaryl-CoA dehydrogenase: RKE57_00610.
  Indole <=> L-Tryptophan. L-Serine + Indole <=> L-Tryptophan + H2O (R00674, EC 4.2.1.20). Catalysed by tryptophan synthase alpha chain: trpA; tryptophan synthase beta chain: trpB.
  S-Adenosyl-L-methionine <=> S-Adenosylmethioninamine. S-Adenosyl-L-methionine + H+ <=> S-Adenosylmethioninamine + CO2 (R00178, EC 4.1.1.50). Catalysed by S-adenosylmethionine decarboxylase: speD (RKE57_19270).
  L-Arginine <=> Urea + L-Ornithine. L-Arginine + H2O <=> L-Ornithine + Urea (R00551, EC 3.5.3.1). Catalysed by arginase: rocF (RKE57_01025).
  L-Arginine <=> Agmatine. L-Arginine <=> Agmatine + CO2 (R00566, EC 4.1.1.19). Catalysed by arginine decarboxylase: RKE57_12680; arginine decarboxylase: speA (RKE57_19545).
  Agmatine <=> N-Carbamoylputrescine. Agmatine + H2O <=> N-Carbamoylputrescine + Ammonia (R01416, EC 3.5.3.12). Catalysed by agmatine deiminase: RKE57_13440.
  Prephenate <=> 3-(4-Hydroxyphenyl)pyruvate. Prephenate + NAD+ <=> 3-(4-Hydroxyphenyl)pyruvate + CO2 + NADH + H+ (R01728, EC 1.3.1.12). Catalysed by prephenate dehydrogenase: RKE57_08595.
  Isocitrate <=> 2-Oxoglutarate. Isocitrate + NAD+ <=> 2-Oxoglutarate + CO2 + NADH + H+ (R00709, EC 1.1.1.41). Catalysed by isocitrate dehydrogenase (NAD+): RKE57_04015.
  Isocitrate <=> Oxalosuccinate. Isocitrate + NADP+ <=> Oxalosuccinate + NADPH + H+ (R01899, EC 1.1.1.42). Catalysed by isocitrate dehydrogenase: RKE57_19105.
  Oxalosuccinate <=> 2-Oxoglutarate. Oxalosuccinate <=> 2-Oxoglutarate + CO2 (R00268, EC 1.1.1.42). Catalysed by isocitrate dehydrogenase: RKE57_19105.
  (S)-Malate <=> Oxaloacetate. (S)-Malate + Quinone <=> Oxaloacetate + Hydroquinone (R00361, EC 1.1.5.4). Catalysed by malate dehydrogenase (quinone): mqo (RKE57_05385).
  (S)-Malate <=> Fumarate. (S)-Malate <=> Fumarate + H2O (R01082, EC 4.2.1.2). Catalysed by fumarate hydratase, class I: RKE57_13895; fumarate hydratase, class II: RKE57_13745.
  D-Glucose 1-phosphate <=> alpha-D-Glucose 6-phosphate (R00959, EC 5.4.2.2). Catalysed by phosphomannomutase / phosphoglucomutase: RKE57_01275, RKE57_02420.
  alpha-D-Glucose 6-phosphate <=> beta-D-Glucose 6-phosphate (R02739, EC 5.1.3.15, 5.3.1.9). Catalysed by glucose-6-phosphate 1-epimerase: RKE57_20905; glucose-6-phosphate isomerase: pgi (RKE57_08160).
  beta-D-Glucose 6-phosphate <=> D-Glucono-1,5-lactone 6-phosphate. beta-D-Glucose 6-phosphate + NADP+ <=> D-Glucono-1,5-lactone 6-phosphate + NADPH + H+ (R02736, EC 1.1.1.363, 1.1.1.49). Catalysed by glucose-6-phosphate 1-dehydrogenase: zwf (RKE57_08220).
  D-Glucono-1,5-lactone 6-phosphate <=> 6-Phospho-D-gluconate. D-Glucono-1,5-lactone 6-phosphate + H2O <=> 6-Phospho-D-gluconate (R02035, EC 3.1.1.31). Catalysed by 6-phosphogluconolactonase: pgl (RKE57_08210).
  6-Phospho-D-gluconate <=> D-Ribulose 5-phosphate. 6-Phospho-D-gluconate + NADP+ <=> D-Ribulose 5-phosphate + CO2 + NADPH + H+ (R01528, EC 1.1.1.44). Catalysed by 6-phosphogluconate dehydrogenase: gnd (RKE57_17930).
  6-Phospho-D-gluconate <=> D-Ribulose 5-phosphate. 6-Phospho-D-gluconate + NAD+ <=> D-Ribulose 5-phosphate + CO2 + NADH + H+ (R10221, EC 1.1.1.343). Catalysed by 6-phosphogluconate dehydrogenase: gnd.
  beta-D-Glucose 6-phosphate <=> D-Glucono-1,5-lactone 6-phosphate. beta-D-Glucose 6-phosphate + NAD+ <=> D-Glucono-1,5-lactone 6-phosphate + NADH + H+ (R10907, EC 1.1.1.363). Catalysed by glucose-6-phosphate 1-dehydrogenase: zwf.
  alpha-D-Glucose 6-phosphate <=> beta-D-Fructose 6-phosphate (R02740, EC 5.3.1.9). Catalysed by glucose-6-phosphate isomerase: pgi.
  alpha-D-Glucose 6-phosphate <=> D-Fructose 6-phosphate (R13199, EC 5.3.1.9). Catalysed by glucose-6-phosphate isomerase: pgi.
  D-Glucose 1-phosphate <=> D-Glucose 6-phosphate (R08639, EC 5.4.2.2). Catalysed by phosphomannomutase / phosphoglucomutase: RKE57_01275, RKE57_02420.
  D-Glucose 6-phosphate <=> D-Glucose. ATP + D-Glucose <=> ADP + D-Glucose 6-phosphate (R00299, EC 2.7.1.2). Catalysed by glucokinase: glk (RKE57_08215), RKE57_09395, RKE57_17865.
  D-Glucose <=> D-Glucono-1,5-lactone. D-Glucose + Ubiquinone <=> D-Glucono-1,5-lactone + Ubiquinol (R06620, EC 1.1.5.2). Catalysed by quinoprotein glucose dehydrogenase: RKE57_13495.
  D-Glucose 6-phosphate <=> D-Fructose 6-phosphate (R00771, EC 5.3.1.9). Catalysed by glucose-6-phosphate isomerase: pgi.
  1D-myo-Inositol 3-phosphate <=> myo-Inositol. 1D-myo-Inositol 3-phosphate + H2O <=> myo-Inositol + Orthophosphate (R01187, EC 3.1.3.25). Catalysed by myo-inositol-1(or 4)-monophosphatase: RKE57_14365.
  L-Homoserine <=> O-Succinyl-L-homoserine. Succinyl-CoA + L-Homoserine <=> CoA + O-Succinyl-L-homoserine (R01777, EC 2.3.1.46). Catalysed by homoserine O-acetyltransferase/O-succinyltransferase: RKE57_14160, RKE57_15855.
  O-Succinyl-L-homoserine <=> Succinate + L-Cystathionine. O-Succinyl-L-homoserine + L-Cysteine <=> L-Cystathionine + Succinate (R03260, EC 2.5.1.48). Catalysed by cystathionine gamma-synthase: RKE57_15850.
  Succinate <=> Succinyl-CoA. ATP + Succinate + CoA <=> ADP + Orthophosphate + Succinyl-CoA (R00405, EC 6.2.1.5). Catalysed by succinyl-CoA synthetase alpha subunit: sucD (RKE57_16505); succinyl-CoA synthetase beta subunit: sucC (RKE57_16510).
  Succinate <=> Fumarate. Quinone + Succinate <=> Hydroquinone + Fumarate (R02164, EC 1.3.5.1). Catalysed by succinate dehydrogenase flavoprotein subunit: sdhA (RKE57_08250); succinate dehydrogenase iron-sulfur subunit: RKE57_08255; succinate dehydrogenase cytochrome b subunit: sdhC (RKE57_08240); succinate dehydrogenase membrane anchor subunit: sdhD (RKE57_08245).
  Succinate <=> Succinyl-CoA. Succinyl-CoA + Acetate <=> Acetyl-CoA + Succinate (R10343, EC 2.8.3.18). Catalysed by succinyl-CoA:acetate CoA-transferase: RKE57_01655.
  L-Threonine <=> 2-Oxobutanoate. L-Threonine <=> 2-Oxobutanoate + Ammonia (R00996, EC 4.3.1.19). Catalysed by threonine dehydratase: RKE57_17370, RKE57_20005.
  beta-Citronellol <=> (R)-(+)-Citronellal. beta-Citronellol + NAD+ <=> (R)-(+)-Citronellal + NADH + H+ (R10125, EC 1.1.1.-). Catalysed by citronellol/citronellal dehydrogenase: RKE57_17190.
  Penicillin <=> 6-Aminopenicillanate. Penicillin + H2O <=> Carboxylate + 6-Aminopenicillanate (R02170, EC 3.5.1.11). Catalysed by penicillin G amidase: RKE57_06845.
  Penicillin <=> Penicilloic acid. Penicillin + H2O <=> Penicilloic acid (R06363, EC 3.5.2.6). Catalysed by beta-lactamase class A: blaL2 (RKE57_16355).
  Fe-coproporphyrin III <=> Coproporphyrin III. Fe-coproporphyrin III + 2 H+ <=> Coproporphyrin III + Fe2+ (R11329, EC 4.99.1.9). Catalysed by protoporphyrin/coproporphyrin ferrochelatase: hemH.
  Aminofructose 6-phosphate <=> Iminoerythrose 4-phosphate. Aminofructose 6-phosphate + D-Ribose 5-phosphate <=> Iminoerythrose 4-phosphate + Sedoheptulose 7-phosphate (R06590, EC 2.2.1.1). Catalysed by transketolase: tkt.
  AMP <=> ADP. ATP + AMP <=> 2 ADP (R00127, EC 2.7.4.3). Catalysed by adenylate kinase: RKE57_17230.
  IMP <=> 1-(5'-Phosphoribosyl)-5-formamido-4-imidazolecarboxamide. IMP + H2O <=> 1-(5'-Phosphoribosyl)-5-formamido-4-imidazolecarboxamide (R01127, EC 3.5.4.10). Catalysed by phosphoribosylaminoimidazolecarboxamide formyltransferase / IMP cyclohydrolase: purH (RKE57_19005).
  IMP <=> Xanthosine 5'-phosphate. IMP + NAD+ + H2O <=> Xanthosine 5'-phosphate + NADH + H+ (R01130, EC 1.1.1.205). Catalysed by IMP dehydrogenase: guaB (RKE57_08905).
  Xanthosine 5'-phosphate <=> Xanthine. Xanthosine 5'-phosphate + Diphosphate <=> Xanthine + 5-Phospho-alpha-D-ribose 1-diphosphate (R02142, EC 2.4.2.8). Catalysed by hypoxanthine phosphoribosyltransferase: RKE57_15455.
  Xanthosine 5'-phosphate <=> Xanthosine. Xanthosine 5'-phosphate + H2O <=> Xanthosine + Orthophosphate (R02719, EC 3.1.3.5). Catalysed by 5'-nucleotidase: RKE57_13630; 5'/3'-nucleotidase: surE (RKE57_07820).
  L-Asparagine <=> L-Aspartate. L-Asparagine + H2O <=> L-Aspartate + Ammonia (R00485, EC 3.5.1.1). Catalysed by L-asparaginase: RKE57_03460; L-asparaginase / beta-aspartyl-peptidase: RKE57_03555.
  L-Asparagine <=> L-Aspartate. ATP + L-Aspartate + L-Glutamine + H2O <=> AMP + Diphosphate + L-Asparagine + L-Glutamate (R00578, EC 6.3.5.4). Catalysed by asparagine synthase (glutamine-hydrolysing): asnB (RKE57_02245), asnB (RKE57_06835), asnB (RKE57_13810).
  N-Acetylornithine <=> L-Ornithine. N-Acetylornithine + H2O <=> Acetate + L-Ornithine (R00669, EC 3.5.1.16). Catalysed by acetylornithine deacetylase: RKE57_14265.
  Ethanol <=> Acetaldehyde. Ethanol + NADP+ <=> Acetaldehyde + NADPH + H+ (R00746, EC 1.1.1.2). Catalysed by alcohol dehydrogenase (NADP+): RKE57_17710.
  Ethanol <=> Acetaldehyde. Ethanol + NAD+ <=> Acetaldehyde + NADH + H+ (R00754, EC 1.1.1.1). Catalysed by S-(hydroxymethyl)glutathione dehydrogenase / alcohol dehydrogenase: RKE57_17660; alcohol dehydrogenase, propanol-preferring: adhP (RKE57_21285).
  5-Phosphoribosylamine <=> 5-Phospho-alpha-D-ribose 1-diphosphate. 5-Phosphoribosylamine + Diphosphate + L-Glutamate <=> L-Glutamine + 5-Phospho-alpha-D-ribose 1-diphosphate + H2O (R01072, EC 2.4.2.14). Catalysed by amidophosphoribosyltransferase: purF (RKE57_03935).
  L-Leucine <=> 4-Methyl-2-oxopentanoate. L-Leucine + H2O + NAD+ <=> 4-Methyl-2-oxopentanoate + Ammonia + NADH + H+ (R01088, EC 1.4.1.9). Catalysed by leucine dehydrogenase: RKE57_15385.
  L-Leucine <=> 4-Methyl-2-oxopentanoate. L-Leucine + 2-Oxoglutarate <=> 4-Methyl-2-oxopentanoate + L-Glutamate (R01090, EC 2.6.1.42). Catalysed by branched-chain amino acid aminotransferase: RKE57_03435.
  Butanoyl-CoA <=> Crotonoyl-CoA. Butanoyl-CoA + NAD+ <=> Crotonoyl-CoA + NADH + H+ (R01171, EC 1.3.1.44). Catalysed by enoyl-[acyl-carrier protein] reductase / trans-2-enoyl-CoA reductase (NAD+): RKE57_08665.
  alpha-D-Glucose <=> beta-D-Glucose (R01602, EC 5.1.3.3). Catalysed by aldose 1-epimerase: RKE57_10930.
  beta-D-Glucose <=> beta-D-Glucose 6-phosphate. ATP + beta-D-Glucose <=> ADP + beta-D-Glucose 6-phosphate (R01600, EC 2.7.1.2). Catalysed by glucokinase: glk, RKE57_09395, RKE57_17865.
  alpha-D-Glucose <=> alpha-D-Glucose 6-phosphate. ATP + alpha-D-Glucose <=> ADP + alpha-D-Glucose 6-phosphate (R01786, EC 2.7.1.2). Catalysed by glucokinase: glk, RKE57_09395, RKE57_17865.
  (S)-3-Hydroxybutanoyl-CoA <=> Acetoacetyl-CoA. (S)-3-Hydroxybutanoyl-CoA + NAD+ <=> Acetoacetyl-CoA + NADH + H+ (R01975, EC 1.1.1.35). Catalysed by 3-hydroxyacyl-CoA dehydrogenase / enoyl-CoA hydratase / 3-hydroxybutyryl-CoA epimerase: RKE57_15530.
  N-Acetylornithine <=> N-Acetyl-L-glutamate 5-semialdehyde. N-Acetylornithine + 2-Oxoglutarate <=> N-Acetyl-L-glutamate 5-semialdehyde + L-Glutamate (R02283, EC 2.6.1.11). Catalysed by acetylornithine/N-succinyldiaminopimelate aminotransferase: RKE57_17170.
  Prunasin <=> Mandelonitrile. Prunasin + H2O <=> Mandelonitrile + D-Glucose (R02558, EC 3.2.1.21). Catalysed by beta-glucosidase: RKE57_01560, RKE57_10945, RKE57_10970, RKE57_12565.
  Prunasin <=> Amygdalin. Prunasin + D-Glucose <=> Amygdalin + H2O (R02985, EC 3.2.1.21). Catalysed by beta-glucosidase: RKE57_01560, RKE57_10945, RKE57_10970, RKE57_12565.
  (S)-3-Hydroxybutanoyl-CoA <=> Crotonoyl-CoA. (S)-3-Hydroxybutanoyl-CoA <=> Crotonoyl-CoA + H2O (R03026, EC 4.2.1.150, 4.2.1.17). Catalysed by short-chain-enoyl-CoA hydratase: RKE57_07045; 3-hydroxyacyl-CoA dehydrogenase / enoyl-CoA hydratase / 3-hydroxybutyryl-CoA epimerase: RKE57_15530.
  Links (S)-2-Methylbutanoyl-CoA and CoA. (S)-2-Methylbutanoyl-CoA + Enzyme N6-(dihydrolipoyl)lysine <=> CoA + [Dihydrolipoyllysine-residue (2-methylpropanoyl)transferase] S-(2-methylbutanoyl)dihydrolipoyllysine (R03174, EC 2.3.1.168). Catalysed by 2-oxoisovalerate dehydrogenase E2 component (dihydrolipoyl transacylase): RKE57_19450.
  5-Phosphoribosylamine <=> 5'-Phosphoribosylglycinamide. ATP + 5-Phosphoribosylamine + Glycine <=> ADP + Orthophosphate + 5'-Phosphoribosylglycinamide (R04144, EC 6.3.4.13). Catalysed by phosphoribosylamine---glycine ligase: purD (RKE57_19015).
  5'-Phosphoribosylglycinamide <=> 5'-Phosphoribosyl-N-formylglycinamide. 10-Formyltetrahydrofolate + 5'-Phosphoribosylglycinamide <=> Tetrahydrofolate + 5'-Phosphoribosyl-N-formylglycinamide (R04325, EC 2.1.2.2). Catalysed by phosphoribosylglycinamide formyltransferase 1: purN (RKE57_04820).
  5'-Phosphoribosyl-N-formylglycinamide <=> 2-(Formamido)-N1-(5'-phosphoribosyl)acetamidine. ATP + 5'-Phosphoribosyl-N-formylglycinamide + L-Glutamine + H2O <=> ADP + Orthophosphate + 2-(Formamido)-N1-(5'-phosphoribosyl)acetamidine + L-Glutamate (R04463, EC 6.3.5.3). Catalysed by phosphoribosylformylglycinamidine synthase: purL (RKE57_02550).
  2-(Formamido)-N1-(5'-phosphoribosyl)acetamidine <=> Aminoimidazole ribotide. ATP + 2-(Formamido)-N1-(5'-phosphoribosyl)acetamidine <=> ADP + Orthophosphate + Aminoimidazole ribotide (R04208, EC 6.3.3.1). Catalysed by phosphoribosylformylglycinamidine cyclo-ligase: purM (RKE57_04840).
  Aminoimidazole ribotide <=> 5-Carboxyamino-1-(5-phospho-D-ribosyl)imidazole. ATP + Aminoimidazole ribotide + HCO3- <=> ADP + Orthophosphate + 5-Carboxyamino-1-(5-phospho-D-ribosyl)imidazole (R07404, EC 6.3.4.18). Catalysed by 5-(carboxyamino)imidazole ribonucleotide synthase: RKE57_07315.
  5-Carboxyamino-1-(5-phospho-D-ribosyl)imidazole <=> 1-(5-Phospho-D-ribosyl)-5-amino-4-imidazolecarboxylate (R07405, EC 5.4.99.18). Catalysed by 5-(carboxyamino)imidazole ribonucleotide mutase: purE (RKE57_07310).
  1-(5-Phospho-D-ribosyl)-5-amino-4-imidazolecarboxylate <=> 1-(5'-Phosphoribosyl)-5-amino-4-(N-succinocarboxamide)-imidazole. ATP + 1-(5-Phospho-D-ribosyl)-5-amino-4-imidazolecarboxylate + L-Aspartate <=> ADP + Orthophosphate + 1-(5'-Phosphoribosyl)-5-amino-4-(N-succinocarboxamide)-imidazole (R04591, EC 6.3.2.6). Catalysed by phosphoribosylaminoimidazole-succinocarboxamide synthase: RKE57_19345.
  1-(5'-Phosphoribosyl)-5-amino-4-(N-succinocarboxamide)-imidazole <=> 1-(5'-Phosphoribosyl)-5-amino-4-imidazolecarboxamide. 1-(5'-Phosphoribosyl)-5-amino-4-(N-succinocarboxamide)-imidazole <=> Fumarate + 1-(5'-Phosphoribosyl)-5-amino-4-imidazolecarboxamide (R04559, EC 4.3.2.2). Catalysed by adenylosuccinate lyase: purB (RKE57_13750).
  1-(5'-Phosphoribosyl)-5-amino-4-imidazolecarboxamide <=> 1-(5'-Phosphoribosyl)-5-formamido-4-imidazolecarboxamide. 10-Formyltetrahydrofolate + 1-(5'-Phosphoribosyl)-5-amino-4-imidazolecarboxamide <=> Tetrahydrofolate + 1-(5'-Phosphoribosyl)-5-formamido-4-imidazolecarboxamide (R04560, EC 2.1.2.3). Catalysed by phosphoribosylaminoimidazolecarboxamide formyltransferase / IMP cyclohydrolase: purH.
  5'-Phosphoribosylglycinamide <=> 5'-Phosphoribosyl-N-formylglycinamide. Formate + ATP + 5'-Phosphoribosylglycinamide <=> ADP + Orthophosphate + 5'-Phosphoribosyl-N-formylglycinamide (R06974, EC 6.3.1.21). Catalysed by phosphoribosylglycinamide formyltransferase 2: purT (RKE57_05510).
  (2S,3S)-3-Hydroxy-2-methylbutanoyl-CoA <=> 2-Methylacetoacetyl-CoA. (2S,3S)-3-Hydroxy-2-methylbutanoyl-CoA + NAD+ <=> 2-Methylacetoacetyl-CoA + NADH + H+ (R04203, EC 1.1.1.35). Catalysed by 3-hydroxyacyl-CoA dehydrogenase / enoyl-CoA hydratase / 3-hydroxybutyryl-CoA epimerase: RKE57_15530.
  (2S,3S)-3-Hydroxy-2-methylbutanoyl-CoA <=> 2-Methylbut-2-enoyl-CoA. (2S,3S)-3-Hydroxy-2-methylbutanoyl-CoA <=> 2-Methylbut-2-enoyl-CoA + H2O (R04204, EC 4.2.1.17). Catalysed by 3-hydroxyacyl-CoA dehydrogenase / enoyl-CoA hydratase / 3-hydroxybutyryl-CoA epimerase: RKE57_15530.
  2-Octaprenyl-6-methoxy-1,4-benzoquinone <=> 2-Octaprenyl-3-methyl-6-methoxy-1,4-benzoquinone. 2-Octaprenyl-6-methoxy-1,4-benzoquinone + S-Adenosyl-L-methionine <=> 2-Octaprenyl-3-methyl-6-methoxy-1,4-benzoquinone + S-Adenosyl-L-homocysteine (R04990). Catalysed by demethylmenaquinone methyltransferase / 2-methoxy-6-polyprenyl-1,4-benzoquinol methylase: ubiE.
  2-Octaprenyl-3-methyl-5-hydroxy-6-methoxy-1,4-benzoquinone <=> Ubiquinone-8. 2-Octaprenyl-3-methyl-5-hydroxy-6-methoxy-1,4-benzoquinone + S-Adenosyl-L-methionine <=> Ubiquinone-8 + S-Adenosyl-L-homocysteine (R05614, EC 2.1.1.64). Catalysed by 2-polyprenyl-6-hydroxyphenyl methylase / 3-demethylubiquinone-9 3-methyltransferase: ubiG.
  UDP-glucose <=> D-Glucose 1-phosphate. UTP + D-Glucose 1-phosphate <=> Diphosphate + UDP-glucose (R00289, EC 2.7.7.9). Catalysed by UTP--glucose-1-phosphate uridylyltransferase: galU (RKE57_08825).
  D-Fructose <=> D-Fructose 6-phosphate. ATP + D-Fructose <=> ADP + D-Fructose 6-phosphate (R00760, EC 2.7.1.4). Catalysed by fructokinase: RKE57_09455.
  Sucrose <=> D-Fructose. Sucrose + H2O <=> D-Fructose + D-Glucose (R00801, EC 3.2.1.20). Catalysed by alpha-glucosidase: RKE57_05075, RKE57_05085, RKE57_19825.
  UDP-glucose <=> alpha,alpha'-Trehalose 6-phosphate. UDP-glucose + alpha-D-Glucose 6-phosphate <=> UDP + alpha,alpha'-Trehalose 6-phosphate (R02737, EC 2.4.1.15). Catalysed by trehalose 6-phosphate synthase: otsA (RKE57_16460).
  alpha,alpha'-Trehalose 6-phosphate <=> alpha,alpha-Trehalose. alpha,alpha'-Trehalose 6-phosphate + H2O <=> alpha,alpha-Trehalose + Orthophosphate (R02778, EC 3.1.3.12). Catalysed by trehalose 6-phosphate phosphatase: otsB (RKE57_16450).
  (S)-3-Methyl-2-oxopentanoic acid + Enzyme N6-(lipoyl)lysine <=> [Dihydrolipoyllysine-residue (2-methylpropanoyl)transferase] S-(2-methylbutanoyl)dihydrolipoyllysine + CO2 (R04225, EC 1.2.4.4). Catalysed by 2-oxoisovalerate dehydrogenase E1 component subunit alpha: pdhA (RKE57_19435); 2-oxoisovalerate dehydrogenase E1 component subunit beta: RKE57_19440; 2-oxoisovalerate dehydrogenase E1 component: RKE57_13815.
